One subsystem of AGORA2 Helicobacter pylori PeCan4, a genome-scale metabolic model of Helicobacter pylori PeCan4, version 2.01: 52 reactions and 29 genes.
Reactions are grouped by the subsystem they have in other AGORA2 strains.

1. 2,3-Cyclic UMP 3-nucleotidohydrolase, EC 3.1.4.16
   2,3-cyclic UMP(1-) + H2O => 3-UMP(2-) + H+  (cytoplasm)
   Genes: WP_000737582.1 or HPPC_RS00525
   MetaNetX MNXR34

2. 2,3-Cyclic CMP 3-nucleotidohydrolase, EC 3.1.4.16
   2,3-Cyclic CMP + H2O => 3-cmp + H+  (cytoplasm)
   Genes: WP_000737582.1 or HPPC_RS00525
   MetaNetX MNXR35

3. 2,3-Cyclic AMP 3-nucleotidohydrolase, EC 3.1.4.16
   2,3-Cyclic AMP + H2O => 3-AMP(2-) + H+  (cytoplasm)
   Genes: HPPC_RS00525 or WP_000737582.1
   MetaNetX MNXR36

4. 2,3-Cyclic GMP 3-nucleotidohydrolase, EC 3.1.4.16
   2,3-Cyclic GMP + H2O => 3-GMP + H+  (cytoplasm)
   Genes: WP_000737582.1 or HPPC_RS00525
   MetaNetX MNXR37

5. Adenylate Kinase, EC 2.7.4.3
   AMP + ATP <=> 2 ADP  (cytoplasm)
   Genes: 765963.4.630_17.peg
   Rhea 12976; KEGG R00127; MetaNetX MNXR95450

6. adenylate kinase (Inorganic triphosphate), EC 2.7.4.3
   AMP + triphosphate(5-) <=> ADP + Diphosphate  (cytoplasm)
   Genes: WP_000811275.1 or HPPC_RS02975
   MetaNetX MNXR480

7. Adentylate Kinase (GTP), EC 2.7.4.10, 2.7.4.4
   AMP + GTP <=> ADP + GDP  (cytoplasm)
   Genes: 765963.4.630_17.peg
   MetaNetX MNXR95452

8. Adenosine Kinase, EC 2.7.1.20, 2.7.1.74
   Adenosine + ATP => ADP + AMP + H+  (cytoplasm)
   Genes: HPPC_RS04025 or WP_000243286.1
   Rhea 20827; KEGG R00185; MetaNetX MNXR95456

9. 3, 5-Bisphosphate Nucleotidase, EC 3.1.3.7, 3.1.3.97
   H2O + adenosine 3,5-bismonophosphate(4-) => AMP + phosphate  (cytoplasm)
   Rhea 10043; KEGG R00188; MetaNetX MNXR96321

10. Cytidylate Kinase (CMP), EC 2.7.4.14, 2.7.4.25
   ATP + CMP <=> ADP + CDP  (cytoplasm)
   Rhea 11603; KEGG R00512; MetaNetX MNXR97047

11. adenylate kinase (CTP)
   AMP + CTP <=> ADP + CDP  (cytoplasm)
   Genes: 765963.4.630_17.peg

12. Nucleoside-Diphosphate Kinase (ATP:CDP), EC 2.7.4.6
   ATP + CDP <=> ADP + CTP  (cytoplasm)
   Genes: HPPC_RS00965 or WP_000813733.1
   Rhea 25240; KEGG R00570; MetaNetX MNXR101936

13. dCTP deaminase, EC 3.5.4.13
   CTP + H2O + H+ => Ammonium + UTP  (cytoplasm)
   Genes: HPPC_RS05070 or WP_000523105.1
   MetaNetX MNXR82167

14. CTP Synthase (NH3), EC 6.3.4.2
   ATP + Ammonium + UTP => ADP + CTP + 2 H+ + phosphate  (cytoplasm)
   Genes: HPPC_RS01700
   Rhea 16600; KEGG R00571; MetaNetX MNXR96944

15. Nucleoside-Diphosphate Kinase (ATP:UDP), EC 2.7.4.6
   ATP + UDP <=> ADP + UTP  (cytoplasm)
   Genes: 765963.4.205_16.peg
   Rhea 25101; KEGG R00156; MetaNetX MNXR101935

16. Uridine triphosphate:AMP phosphotransferase, EC 2.7.4.10
   AMP + UTP <=> ADP + UDP  (cytoplasm)
   Genes: 765963.4.630_17.peg
   MetaNetX MNXR73615

17. Ribonucleoside-Diphosphate Reductase (CDP), EC 1.17.4.1
   CDP + Reduced thioredoxin => dCDP + H2O + Oxidized thioredoxin  (cytoplasm)
   Genes: HPPC_RS05110 or HPPC_RS03240
   KEGG R02024; MetaNetX MNXR104064

18. adenylate kinase (dCTP)
   AMP + dCTP <=> ADP + dCDP  (cytoplasm)
   Genes: 765963.4.630_17.peg

19. Nucleoside-Diphosphate Kinase (ATP:dCDP), EC 2.7.4.6
   ATP + dCDP <=> ADP + dCTP  (cytoplasm)
   Genes: HPPC_RS00965 or WP_000813733.1
   Rhea 27681; KEGG R02326; MetaNetX MNXR101939

20. dCTP deaminase, EC 3.5.4.13
   dCTP + H2O + H+ => dUTP + Ammonium  (cytoplasm)
   Genes: HPPC_RS05070 or WP_000523105.1
   Rhea 22683; KEGG R02325; MetaNetX MNXR97201

21. adenylate kinase (dUTP)
   AMP + dUTP <=> ADP + dUDP  (cytoplasm)
   Genes: 765963.4.630_17.peg

22. Nucleoside-Diphosphate Kinase (ATP:dUDP), EC 2.7.4.6
   ATP + dUDP <=> ADP + dUTP  (cytoplasm)
   Genes: HPPC_RS00965 or WP_000813733.1
   Rhea 28585; KEGG R02331; MetaNetX MNXR101938

23. ATP:dUMP Phosphotransferase, EC 3.2.1.18
   ATP + dUMP <=> ADP + dUDP  (cytoplasm)
   Genes: HPPC_RS01575 or gmk or WP_000289053.1
   MetaNetX MNXR70065

24. Deoxyguanylate Kinase (dGMP:ATP), EC 2.7.4.12, 2.7.4.13, 2.7.4.8
   ATP + dGMP <=> ADP + dGDP  (cytoplasm)
   Genes: gmk or HPPC_RS01575 or HPPC_RS01575 or gmk
   Rhea 12700; KEGG R02090; MetaNetX MNXR97320

25. adenylate kinase (dGTP)
   AMP + dGTP <=> ADP + dGDP  (cytoplasm)
   Genes: 765963.4.630_17.peg

26. Nucleoside-Diphosphate Kinase (ATP:dGDP), EC 2.7.4.6
   ATP + dGDP <=> ADP + dGTP  (cytoplasm)
   Genes: HPPC_RS00965 or WP_000813733.1
   Rhea 27693; KEGG R01857; MetaNetX MNXR96118

27. Deoxyuridine Phosphorylase, EC 2.4.2.1, 2.4.2.2, 2.4.2.3, 2.4.2.4
   Deoxyuridine + phosphate <=> 2-Deoxy-D-ribose 1-phosphate + uracil  (cytoplasm)
   Genes: HPPC_RS05550 or WP_000187689.1 or WP_000725371.1 or WP_000922944.1
   Rhea 22827; KEGG R02484; MetaNetX MNXR97818

28. Nucleoside-Diphosphate Kinase (ATP:GDP), EC 2.7.4.6
   ATP + GDP <=> ADP + GTP  (cytoplasm)
   Genes: HPPC_RS00965 or WP_000813733.1
   Rhea 27689; KEGG R00330; MetaNetX MNXR96119

29. Nucleoside-Diphosphate Kinase (ATP:DIDP), EC 2.7.4.6
   ATP + dIDP <=> ADP + dITP(4-)  (cytoplasm)
   Genes: WP_000813733.1
   Rhea 30942; KEGG R03530; MetaNetX MNXR101934

30. Nucleoside-Diphosphate Kinase (ATP:IDP), EC 2.7.4.6
   ATP + IDP(3-) <=> ADP + ITP(3-)  (cytoplasm)
   Genes: HPPC_RS00965 or WP_000813733.1
   Rhea 30350; KEGG R00722; MetaNetX MNXR101941

31. ATP:nucleoside-phosphate phosphotransferase
   ATP + Nucleoside phosphate <=> ADP + Nucleoside diphosphate  (cytoplasm)
   Genes: gmk or HPPC_RS01575

32. guanosine-3,5-bis(diphosphate) 3-diphosphatase, EC 3.1.7.2
   H2O + Guanosine 3,5-bis(diphosphate) => GDP + Diphosphate  (cytoplasm)
   Genes: HPPC_RS03735
   MetaNetX MNXR69771

33. Purine-Nucleoside Phosphorylase (Adenosine), EC 2.4.2.1
   Adenosine + phosphate <=> Adenine + alpha-D-Ribose 1-phosphate  (cytoplasm)
   Genes: HPPC_RS05550 or WP_000187689.1 or WP_000922944.1 or WP_000725371.1
   Rhea 27645; KEGG R01561; MetaNetX MNXR103343

34. Purine-Nucleoside Phosphorylase (Xanthosine), EC 2.4.2.-, 2.4.2.1
   phosphate + xanthosine <=> alpha-D-Ribose 1-phosphate + Xanthine  (cytoplasm)
   Genes: HPPC_RS05550 or WP_000187689.1 or WP_000725371.1 or WP_000922944.1
   Rhea 27641; KEGG R02297; MetaNetX MNXR103349

35. Ribonucleoside-Diphosphate Reductase (ADP), EC 1.17.4.1
   ADP + Reduced thioredoxin => dADP + H2O + Oxidized thioredoxin  (cytoplasm)
   Genes: HPPC_RS05110 or HPPC_RS03240
   KEGG R02017; MetaNetX MNXR104060

36. adenylate kinase (dATP)
   AMP + dATP <=> ADP + dADP  (cytoplasm)
   Genes: 765963.4.630_17.peg

37. guanylate kinase (GMPdATP), EC 2.7.4.8
   dATP + GMP <=> dADP + GDP  (cytoplasm)
   Genes: HPPC_RS01575 or gmk
   MetaNetX MNXR69139

38. Nucleoside-Diphosphate Kinase (ATP:dADP), EC 2.7.4.6
   ATP + dADP <=> ADP + dATP  (cytoplasm)
   Genes: HPPC_RS00965 or WP_000813733.1
   Rhea 27677; KEGG R01137; MetaNetX MNXR101940

39. ATP:AMP Phosphotransferase Ec:2.7.4.11
   ATP + dAMP(2-) <=> ADP + dADP  (cytoplasm)
   Genes: HPPC_RS02975 or WP_000811275.1
   MetaNetX MNXR68634

40. Ribonucleoside-Diphosphate Reductase (GDP), EC 1.17.4.1
   GDP + Reduced thioredoxin => dGDP + H2O + Oxidized thioredoxin  (cytoplasm)
   Genes: HPPC_RS05110 or HPPC_RS03240
   KEGG R02019; MetaNetX MNXR104062

41. Ribonucleoside-Diphosphate Reductase (UDP), EC 1.17.4.1
   Reduced thioredoxin + UDP => dUDP + H2O + Oxidized thioredoxin  (cytoplasm)
   Genes: HPPC_RS05110 or HPPC_RS03240
   KEGG R02018; MetaNetX MNXR104066

42. Sulfate Adenylyltransferase, EC 2.7.7.4
   ATP + H+ + sulfate => 5-adenylyl sulfate(2-) + Diphosphate  (cytoplasm)
   Genes: 765963.4.828_11.peg
   KEGG R00529; MetaNetX MNXR104240

43. Thymidylate Synthase, EC 2.1.1.45
   dUMP + 5,10-Methylenetetrahydrofolate => 7,8-Dihydrofolate + dTMP  (cytoplasm)
   KEGG R02101; MetaNetX MNXR104889

44. DTMP Kinase, EC 2.7.4.12, 2.7.4.13, 2.7.4.9
   ATP + dTMP => ADP + dTDP  (cytoplasm)
   Genes: HPPC_RS06970 or WP_000289053.1
   Rhea 13520; KEGG R02094; MetaNetX MNXR97804

45. adenylate kinase (dTTP)
   AMP + dTTP <=> ADP + dTDP  (cytoplasm)
   Genes: 765963.4.630_17.peg

46. Nucleoside-Diphosphate Kinase (ATP:dTDP), EC 2.7.4.6
   ATP + dTDP <=> ADP + dTTP  (cytoplasm)
   Genes: HPPC_RS00965 or WP_000813733.1
   Rhea 27685; KEGG R02093; MetaNetX MNXR101937

47. UMP Kinase, EC 2.7.4.14, 2.7.4.22, 2.7.4.4
   ATP + UMP <=> ADP + UDP  (cytoplasm)
   Genes: HPPC_RS02975 or WP_000811275.1 or gmk or HPPC_RS01575
   KEGG R00158; MetaNetX MNXR105118

48. Adenylosuccinate Synthase, EC 6.3.4.4
   L-aspartate + GTP + IMP => N6-(1,2-Dicarboxyethyl)-AMP + GDP + 2 H+ + phosphate  (cytoplasm)
   Genes: 765963.4.266.peg
   Rhea 15756; KEGG R01135; MetaNetX MNXR95495

49. Guanylate Kinase (GMP:ATP), EC 2.7.4.8
   ATP + GMP <=> ADP + GDP  (cytoplasm)
   Genes: HPPC_RS01575 or gmk or gmk or HPPC_RS01575
   Rhea 20783; KEGG R00332; MetaNetX MNXR100144

50. GMP Reductase, EC 1.7.1.7
   GMP + 2 H+ + NADPH => IMP + NADP+ + Ammonium  (cytoplasm)
   Genes: 765963.4.874.peg
   Rhea 17188; KEGG R01134; MetaNetX MNXR100382

51. IMP Dehydrogenase, EC 1.1.1.205
   H2O + IMP + NAD+ => H+ + NADH + Xanthosine 5-phosphate  (cytoplasm)
   Genes: 765963.4.1030_19.peg
   Rhea 11711; KEGG R01130; MetaNetX MNXR100830

52. GMP Synthase, EC 6.3.5.2
   ATP + L-glutamine + H2O + Xanthosine 5-phosphate => AMP + L-glutamate + GMP + 2 H+ + Diphosphate  (cytoplasm)
   Genes: 765963.4.849_17.peg
   Rhea 11683; KEGG R01231; MetaNetX MNXR100384

Subsystem: Nucleotide interconversion